R_intestinalis_L182 (cumbof/muODE): muropeptide degradation
Organism: an organism or community that the file does not name
12 reactions and 1 gene.

reaction | equation | compartment | EC | gene rule | PMID
L-cysteinylglycine dipeptidase | H2O + Cys-Gly -> Glycine + L-Cysteine | cytosol | 3.4.13.18 | LR027880_1_1847 | -
Nalpha-(beta-alanyl)-L-histidine hydrolase | H2O + Carnosine <-> beta-Alanine + L-Histidine | cytosol | 3.4.13.18 | LR027880_1_1847 | -
alpha-Aminobutyryl histidine hydrolase | H2O + Homocarnosine <-> L-Histidine + GABA | cytosol | 3.4.13.18 | LR027880_1_1847 | -
L-alanyl-gamma-L-glutamate peptidase | H2O + L-alanine-L-glutamate <-> L-Glutamate + L-Alanine | cytosol | 3.4.13.18 | LR027880_1_1847 | -
aminopeptidase | H2O + ala-L-asp-L -> L-Aspartate + L-Alanine | cytosol | 3.4.13.18 | LR027880_1_1847 | -
aminopeptidase | H2O + Gly-Met -> L-Methionine + Glycine | cytosol | 3.4.13.18 | LR027880_1_1847 | -
aminopeptidase | H2O + gly-asp-L -> L-Aspartate + Glycine | cytosol | 3.4.13.18 | LR027880_1_1847 | -
aminopeptidase | H2O + Ala-Gln -> L-Glutamine + L-Alanine | cytosol | 3.4.13.18 | LR027880_1_1847 | -
aminopeptidase | H2O + L-alanylglycine -> L-Alanine + Glycine | cytosol | 3.4.13.18 | LR027880_1_1847 | -
aminopeptidase | H2O + Ala-His -> L-Alanine + L-Histidine | cytosol | 3.4.13.18 | LR027880_1_1847 | -
aminopeptidase | H2O + Ala-Leu -> L-Alanine + L-Leucine | cytosol | 3.4.13.18 | LR027880_1_1847 | -
aminopeptidase | H2O + Gly-Gln -> L-Glutamine + Glycine | cytosol | 3.4.13.18 | LR027880_1_1847 | -